AGORA2 Lactobacillus salivarius CECT 5713: Vitamin B6 metabolism
Organism: Lactobacillus salivarius CECT 5713
8 reactions and 8 genes.
Reactions are grouped by the subsystem they have in other AGORA2 strains.

1. Erythrose 4-phosphate dehydrogenase, EC 1.2.1.72
   D-Erythrose 4-phosphate + H2O + NAD+ ⇌ 4-Phospho-D-erythronate + 2 H+ + NADH  (cytoplasm)
   Genes: HN6_RS06195

2. Pyridoxine biosynthesis glutamine amidotransferase, EC 2.4.2.-
   Glyceraldehyde 3-phosphate + L-glutamine + D-ribulose 5-phosphate(2-) → L-glutamate + 3 H2O + H+ + phosphate + Pyridoxal 5-phosphate  (cytoplasm)

3. O-Phospho-4-hydroxy-L-threonine:2-oxoglutarate aminotransferase, EC 2.6.1.52
   L-glutamate + 2-Oxo-3-hydroxy-4-phosphobutanoate ⇌ 2-Oxoglutarate + O-Phospho-4-hydroxy-L-threonine  (cytoplasm)
   Genes: HN6_RS00510

4. 4-Hydroxy-L-threonine synthase, EC 4.2.3.1
   H2O + O-Phospho-4-hydroxy-L-threonine → 4-Hydroxy-L-threonine + phosphate  (cytoplasm)
   Genes: HN6_RS08080 or WP_014568730.1

5. Pyridoxal 5-phosphate synthase, EC 4.3.3.6
   Glyceraldehyde 3-phosphate + L-glutamine + D-ribulose 5-phosphate(2-) ⇌ L-glutamate + 3 H2O + H+ + phosphate + Pyridoxal 5-phosphate  (cytoplasm)

6. Pyridoxamine Kinase, EC 2.7.1.35
   ATP + Pyridoxamine → ADP + H+ + Pyridoxamine 5-phosphate  (cytoplasm)
   Genes: HN6_RS08860 or WP_014568821.1 or HN6_RS08065 or WP_014568727.1

7. Pyridoxal Kinase, EC 2.7.1.35
   ATP + Pyridoxal → ADP + H+ + Pyridoxal 5-phosphate  (cytoplasm)
   Genes: WP_014568821.1 or HN6_RS08860 or WP_014568727.1 or HN6_RS08065

8. Pyridoxine Kinase, EC 2.7.1.35
   ATP + Pyridoxine → ADP + H+ + Pyridoxine 5-phosphate  (cytoplasm)
   Genes: WP_014568821.1 or HN6_RS08860 or HN6_RS08065 or WP_014568727.1

Genes: HN6_RS08080, WP_014568730.1, HN6_RS06195, HN6_RS00510, HN6_RS08860, WP_014568821.1, HN6_RS08065, WP_014568727.1